iCR744 (opencobra/m_model_collection): Transport, extracellular
Organism: an organism or community that the file does not name
8 reactions and 3 genes.
The model file names no subsystems; reactions are grouped by the subsystem or pathway that their identifiers have in BiGG, VMH, KEGG or MetaCyc, so a group may be only a fragment of its pathway.

reaction | equation | compartment | EC | gene rule | PMID
CITt7: Citrate transport via succinate antiport | cit [extracellular] + succ [cytoplasm] → succ [extracellular] + cit [cytoplasm] | several | - | Rfer_2412 | -
GLYCLTt2r: glycolate transport via proton symport, reversible | h [extracellular] + glyclt [extracellular] ⇌ glyclt [cytoplasm] + h [cytoplasm] | several | - | - | -
O2t: O2 transport in via diffusion | o2 [extracellular] ⇌ o2 [cytoplasm] | several | - | - | -
ASPt2: L-aspartate transport in via proton symport | asp-L [extracellular] + h [extracellular] → asp-L [cytoplasm] + h [cytoplasm] | several | - | Rfer_3455 | -
CO2t: CO2 transport out via diffusion | co2 [extracellular] ⇌ co2 [cytoplasm] | several | - | - | -
GLUt6: L-glutamate transport in/out via proton symporter | h [extracellular] + glu-L [extracellular] ⇌ glu-L [cytoplasm] + h [cytoplasm] | several | - | Rfer_3455 | -
NH4t: ammonium transport via diffusion | nh4 [extracellular] ⇌ nh4 [cytoplasm] | several | - | Rfer_0473 | -
PYRt2: pyruvate reversible transport via proton symport | h [extracellular] + pyr [extracellular] ⇌ pyr [cytoplasm] + h [cytoplasm] | several | - | - | -

Genes: Rfer_2412, Rfer_3455, Rfer_0473